# Cardiolipin Biosynthesis CL(i-13:0/i-19:0/a-25:0/a-17:0) (SMP0059272, PW060211)

Organism: Homo sapiens
Category: Metabolite Pathway / Disease

## Summary
Cardiolipin (CL) is an important component of the inner mitochondrial membrane where it constitutes about 20% of the total lipid composition. It is essential for the optimal function of numerous enzymes that are involved in mitochondrial energy metabolism. (Wikipedia) Cardiolipin biosynthesis occurs mainly in the mitochondria, but there also exists an alternative synthesis route for CDP-diacylglycerol that takes place in the endoplasmic reticulum. This second route may supplement this pathway. All membrane-localized enzymes are coloured dark green in the image. First, dihydroxyacetone phosphate (or glycerone phosphate) from glycolysis is used by the cytosolic enzyme glycerol-3-phosphate dehydrogenase [NAD(+)] to synthesize sn-glycerol 3-phosphate. Second, the mitochondrial outer membrane enzyme glycerol-3-phosphate acyltransferase esterifies an acyl-group to the sn-1 position of sn-glycerol 3-phosphate to form 1-acyl-sn-glycerol 3-phosphate (lysophosphatidic acid or LPA). Third, the enzyme 1-acyl-sn-glycerol-3-phosphate acyltransferase converts LPA into phosphatidic acid (PA or 1,2-diacyl-sn-glycerol 3-phosphate) by esterifying an acyl-group to the sn-2 position of the glycerol backbone. PA is then transferred to the inner mitochondrial membrane to continue cardiolipin synthesis. Fourth, magnesium-dependent phosphatidate cytidylyltransferase catalyzes the conversion of PA into CDP-diacylglycerol. Fifth, CDP-diacylglycerol--glycerol-3-phosphate 3-phosphatidyltransferase synthesizes phosphatidylglycerophosphate (PGP). Sixth, phosphatidylglycerophosphatase and protein-tyrosine phosphatase dephosphorylates PGP to form phosphatidylglycerol (PG). Last, cardiolipin synthase catalyzes the synthesis of cardiolipin by transferring a phosphatidyl group from a second CDP-diacylglycerol to PG. It requires a divalent metal cation cofactor. Newly synthesized cardiolipins undergo remodeling, a process carried out by the enzyme tafazzin. A mutated tafazzin gene disrupts this post-synthetic remodeling and causes Barth syndrome (BTHS), an X-linked human disease (PMID: 16973164). BTHS patients seem to lack acyl specificity and consequently, many potential cardiolipin species can exist (PMID: 16226238).

## Proteins
Phosphatidate cytidylyltransferase 2 (CDS2, O95674); Cardiolipin synthase (CRLS1, Q9UJA2); CDP-diacylglycerol--glycerol-3-phosphate 3-phosphatidyltransferase, mitochondrial (PGS1, Q32NB8); Glycerol-3-phosphate acyltransferase 1, mitochondrial (GPAM, Q9HCL2); Glycerol-3-phosphate dehydrogenase [NAD(+)], cytoplasmic (GPD1, P21695); Phosphatidylglycerophosphatase and protein-tyrosine phosphatase 1 (PTPMT1, Q8WUK0); 1-acyl-sn-glycerol-3-phosphate acyltransferase epsilon (AGPAT5, Q9NUQ2)

## Metabolites
CDP-DG(a-25:0/a-17:0); CDP-DG(i-13:0/i-19:0); CL(i-13:0/i-19:0/a-25:0/a-17:0); Coenzyme A; Cytidine monophosphate; Cytidine triphosphate; Dihydroxyacetone phosphate; Glycerol 3-phosphate; Hydrogen Ion; Isononadecanoyl-CoA; Isotridecanoyl-CoA; LPA(i-13:0/0:0); NAD; NADH; PA(i-13:0/i-19:0); PG(i-13:0/i-19:0); PGP(i-13:0/i-19:0); Phosphate; Pyrophosphate; Water

## Steps
1. NADH + Dihydroxyacetone phosphate + Hydrogen Ion => NAD + Glycerol 3-phosphate; catalysed by Glycerol-3-phosphate dehydrogenase [NAD(+)], cytoplasmic (GPD1)
2. Isotridecanoyl-CoA + Glycerol 3-phosphate => Coenzyme A + LPA(i-13:0/0:0); catalysed by Glycerol-3-phosphate acyltransferase 1, mitochondrial (GPAM)
3. LPA(i-13:0/0:0) + Isononadecanoyl-CoA => Coenzyme A + PA(i-13:0/i-19:0); catalysed by 1-acyl-sn-glycerol-3-phosphate acyltransferase epsilon (AGPAT5)
4. Cytidine triphosphate + PA(i-13:0/i-19:0) => CDP-DG(i-13:0/i-19:0) + Pyrophosphate; catalysed by Phosphatidate cytidylyltransferase 2 (CDS2); EC 2.7.7.41
5. CDP-DG(i-13:0/i-19:0) + Glycerol 3-phosphate => PGP(i-13:0/i-19:0) + Cytidine monophosphate; catalysed by CDP-diacylglycerol--glycerol-3-phosphate 3-phosphatidyltransferase, mitochondrial (PGS1); EC 2.7.8.5
6. PGP(i-13:0/i-19:0) + Water => PG(i-13:0/i-19:0) + Phosphate; catalysed by Phosphatidylglycerophosphatase and protein-tyrosine phosphatase 1 (PTPMT1)
7. PG(i-13:0/i-19:0) + CDP-DG(a-25:0/a-17:0) => Cytidine monophosphate + CL(i-13:0/i-19:0/a-25:0/a-17:0); catalysed by Cardiolipin synthase (CRLS1)

## Linked pathways
Glycolysis via Dihydroxyacetone phosphate

## References
PMID 16678169, PMID 21173190, PMID 22409430, PMID 18238778, PMID 16460752, PMID 24549054, PMID 7772607, PMID 14702039, PMID 17974005